Lipids in Bacteroides thetaiotaomicron
Subsystem of Btheta (Unsaif/metabolic_modelling_advancements), a genome-scale metabolic model of Bacteroides thetaiotaomicron. It holds 3 reactions and 3 genes.
The model file names no subsystems; reactions are grouped by the subsystem or pathway that their identifiers have in BiGG, VMH, KEGG or MetaCyc, so a group may be only a fragment of its pathway.

1. Acetyl CoA C acyltransferase  decanoyl CoA (ACACT5r_1), EC 2.3.1.16
   Acetyl-CoA + Decanoyl CoA <-> 3-Oxododecanoyl-CoA + Coenzyme A  (cytosol)

2. Acyl CoA dehydrogenase  decanoyl CoA (ACOAD4_1), EC 1.1.1, 1.3.99.3
   Nicotinamide adenine dinucleotide + Decanoyl CoA <-> Trans-Dec-2-enoyl-CoA + H+ + Nicotinamide adenine dinucleotide - reduced  (cytosol)
   Genes: NP_810719.1

3. B-ketoacyl synthetase (n-C14:0) (KAS2), EC 2.3.1.41
   Acetyl-CoA + 17 H+ + 6 Malonyl-CoA + 12 Nicotinamide adenine dinucleotide phosphate - reduced -> 6 CO2 + 7 Coenzyme A + 5 H2O + 12 Nicotinamide adenine dinucleotide phosphate + Tetradecanoate (n-C14:0)  (cytosol)
   Genes: NP_809035.1 and NP_812270.1

Genes: NP_810719.1, NP_809035.1, NP_812270.1